Penicillin and cephalosporin biosynthesis - Leifsonia xyli subsp. cynodontis DSM 46306
KEGG pathway lxy00311
Organism: Leifsonia xyli subsp. cynodontis DSM 46306 (Prokaryotes > Bacteria > Actinomycetota > Leifsonia)
Genes are placed on KEGG's reference pathway by orthology. The organism may not use every step.
Class: Metabolism > Biosynthesis of other secondary metabolites

## Reactions
Penicillin => 6-Aminopenicillanate. Penicillin + H2O <=> Carboxylate + 6-Aminopenicillanate (R02170, EC 3.5.1.11). Catalysed by penicillin G amidase: O159_18710.
Penicillin => Penicilloic acid. Penicillin + H2O <=> Penicilloic acid (R06363, EC 3.5.2.6). Catalysed by beta-lactamase class A: O159_01130.
